Pathway: Microbial metabolism in diverse environments - Methanofollis formosanus (part 2 of 2)
KEGG pathway mfk01120
Organism: Methanofollis formosanus (Prokaryotes > Archaea > Methanobacteriota > Methanofollis)
Projected from a reference pathway through KEGG orthologs, so not all of it need apply to this organism.
Only part of this genome's gene assignments is listed here.

## Methanogenesis, acetate => methane (module M00357, partly present)
6. Coenzyme M 7-mercaptoheptanoylthreonine-phosphate heterodisulfide <=> Coenzyme B + Coenzyme M. Reaction R11931 (E2N92_06175, E2N92_10285, hdrB, hdrC), as in step 8 of module M00567. Alternatively: Reaction R11928 (E2N92_06175, E2N92_10285, hdrB, hdrC), as in step 8 of module M00567. Alternatively: Reaction R11943 (E2N92_06175, E2N92_10285, hdrB, hdrC, E2N92_04465, E2N92_06180, E2N92_04470), as in step 8 of module M00567. Alternatively: Reaction R11944 (E2N92_03500, E2N92_06175, E2N92_10285, hdrB, hdrC, E2N92_06180, E2N92_03505), as in step 8 of module M00567.

## Coenzyme F430 biosynthesis, sirohydrochlorin => coenzyme F430 (module M00836, partly present)
1. Sirohydrochlorin <=> Nickel-sirohydrochlorin. Sirohydrochlorin + Nickel(2+) <=> Nickel-sirohydrochlorin + 2 H+ (R11626, EC 4.99.1.11). Catalysed by sirohydrochlorin cobalto/nickelchelatase: cfbA (E2N92_04060).
2. Nickel-sirohydrochlorin <=> Nickel-sirohydrochlorin a,c-diamide. Nickel-sirohydrochlorin + 2 ATP + 2 L-Glutamine + 2 H2O <=> Nickel-sirohydrochlorin a,c-diamide + 2 ADP + 2 L-Glutamate + 2 Orthophosphate (R11627, EC 6.3.5.12). Catalysed by Ni-sirohydrochlorin a,c-diamide synthase: cfbB (E2N92_04045).
3. Nickel-sirohydrochlorin a,c-diamide <=> 15,17(3)-Seco-F430-17(3)-acid. ATP + Nickel-sirohydrochlorin a,c-diamide + 3 Reduced acceptor + H2O <=> ADP + Orthophosphate + 15,17(3)-Seco-F430-17(3)-acid + 3 Acceptor (R11628, EC 6.3.3.7). Catalysed by Ni-sirohydrochlorin a,c-diamide reductive cyclase subunit CfbD: E2N92_04050.
4. 15,17(3)-Seco-F430-17(3)-acid <=> Coenzyme F430. 15,17(3)-Seco-F430-17(3)-acid + ATP <=> Coenzyme F430 + ADP + Orthophosphate (R11629, EC 6.4.1.9). Catalysed by coenzyme F430 synthetase: cfbE (E2N92_04055).

## Further reactions
* Acetoacetyl-CoA <=> Acetyl-CoA. 2 Acetyl-CoA <=> CoA + Acetoacetyl-CoA (R00238, EC 2.3.1.9). Catalysed by acetyl-CoA C-acetyltransferase: E2N92_08670.
* 2-Oxoglutarate <=> L-Glutamate. L-Glutamate + NADP+ + H2O <=> 2-Oxoglutarate + Ammonia + NADPH + H+ (R00248, EC 1.4.1.13, 1.4.1.3). Catalysed by glutamate dehydrogenase (NAD(P)+): E2N92_05185, E2N92_13145; glutamate synthase (NADPH) small chain: gltA (E2N92_00270).
* 5-Oxopentanoate <=> Glutarate. 5-Oxopentanoate + NAD+ + H2O <=> Glutarate + NADH + H+ (R02401, EC 1.2.1.20). Catalysed by succinate-semialdehyde dehydrogenase / glutarate-semialdehyde dehydrogenase: E2N92_02795.
* Glycine <=> L-Serine. 5,10-Methylenetetrahydrofolate + Glycine + H2O <=> Tetrahydrofolate + L-Serine (R00945, EC 2.1.2.1). Catalysed by glycine hydroxymethyltransferase: E2N92_09665.
* 2-Phospho-D-glycerate <=> Phosphoenolpyruvate. 2-Phospho-D-glycerate <=> Phosphoenolpyruvate + H2O (R00658, EC 4.2.1.11). Catalysed by enolase 1/2/3: E2N92_09780.
* D-Fructose 6-phosphate <=> alpha-D-Glucose 6-phosphate. alpha-D-Glucose 6-phosphate <=> D-Fructose 6-phosphate (R13199, EC 5.3.1.9). Catalysed by glucose-6-phosphate isomerase, archaeal: E2N92_09360.
* alpha-D-Glucose 6-phosphate <=> beta-D-Glucose 6-phosphate (R02739, EC 5.3.1.9). Catalysed by glucose-6-phosphate isomerase, archaeal: E2N92_09360.
* Phenylacetic acid <=> Phenylacetyl-CoA. ATP + Phenylacetic acid + CoA <=> AMP + Diphosphate + Phenylacetyl-CoA (R02539, EC 6.2.1.30). Catalysed by phenylacetate-CoA ligase: E2N92_11440, E2N92_11445.
* CO2 <=> CO. CO + H2O + 2 Oxidized ferredoxin <=> CO2 + 2 Reduced ferredoxin + 2 H+ (R07157, EC 1.2.7.4). Catalysed by anaerobic carbon-monoxide dehydrogenase catalytic subunit: cooS (E2N92_01250).
* 10-Formyltetrahydrofolate <=> 5,10-Methenyltetrahydrofolate. 5,10-Methenyltetrahydrofolate + H2O <=> 10-Formyltetrahydrofolate + H+ (R01655, EC 3.5.4.9). Catalysed by methylenetetrahydrofolate dehydrogenase (NADP+) / methenyltetrahydrofolate cyclohydrolase: folD (E2N92_09660).
* 5,10-Methenyltetrahydrofolate <=> 5,10-Methylenetetrahydrofolate. 5,10-Methylenetetrahydrofolate + NADP+ <=> 5,10-Methenyltetrahydrofolate + NADPH (R01220, EC 1.5.1.5). Catalysed by methylenetetrahydrofolate dehydrogenase (NADP+) / methenyltetrahydrofolate cyclohydrolase: folD.
* Acetyl-CoA + Tetrahydrofolate <=> CO + 5-Methyltetrahydrofolate. Tetrahydrofolate + Acetyl-CoA <=> 5-Methyltetrahydrofolate + CoA + CO (R10243, EC 2.3.1.169). Catalysed by acetyl-CoA decarbonylase/synthase, CODH/ACS complex subunit delta: E2N92_11685; acetyl-CoA decarbonylase/synthase, CODH/ACS complex subunit gamma: E2N92_11680; acetyl-CoA synthase: cdhC (E2N92_11690).
* (2R)-3-Sulfolactate <=> 3-Sulfopyruvate. (2R)-3-Sulfolactate + NAD+ <=> 3-Sulfopyruvate + NADH + H+ (R07136, EC 1.1.1.37). Catalysed by malate dehydrogenase: E2N92_08225, E2N92_11725.
* 3-Sulfopyruvate <=> Sulfoacetaldehyde. 3-Sulfopyruvate <=> Sulfoacetaldehyde + CO2 (R05774, EC 4.1.1.79). Catalysed by sulfopyruvate decarboxylase: comE (E2N92_07655).
* Sulfoacetaldehyde <=> Coenzyme M. [Protein]-S-sulfanyl-L-cysteine + Sulfoacetaldehyde + 4 Reduced ferredoxin + 4 H+ <=> [Protein]-L-cysteine + Coenzyme M + 4 Oxidized ferredoxin (R09153, EC 2.8.1.17). Catalysed by sulfoacetaldehyde sulfurtransferase: E2N92_07665.
* D-Glyceraldehyde <=> D-Glycerate. D-Glyceraldehyde + H2O + Oxidized ferredoxin <=> D-Glycerate + H+ + Reduced ferredoxin (R08571, EC 1.2.7.5). Catalysed by aldehyde:ferredoxin oxidoreductase: E2N92_05200, E2N92_08770, E2N92_08805.
* L-Aspartate <=> 4-Phospho-L-aspartate. ATP + L-Aspartate <=> ADP + 4-Phospho-L-aspartate (R00480, EC 2.7.2.4). Catalysed by aspartate kinase: E2N92_08995.
* 4-Phospho-L-aspartate <=> L-Aspartate 4-semialdehyde. L-Aspartate 4-semialdehyde + Orthophosphate + NADP+ <=> 4-Phospho-L-aspartate + NADPH + H+ (R02291, EC 1.2.1.11). Catalysed by aspartate-semialdehyde dehydrogenase: asd (E2N92_02430).
* 3'-Phosphoadenylyl sulfate <=> Sulfite. Thioredoxin + 3'-Phosphoadenylyl sulfate <=> Thioredoxin disulfide + Sulfite + Adenosine 3',5'-bisphosphate (R02021, EC 1.8.4.8). Catalysed by phosphoadenosine phosphosulfate reductase: E2N92_00135, E2N92_02145.
* CO <=> Acetyl-CoA. Acetyl-CoA + Tetrahydrosarcinapterin <=> CoA + 5-Methyl-H4SPT + CO (R10219). Catalysed by acetyl-CoA decarbonylase/synthase, CODH/ACS complex subunit delta: E2N92_11685; acetyl-CoA decarbonylase/synthase, CODH/ACS complex subunit gamma: E2N92_11680.
* Acetylene <=> Ethylene. Acetylene + Reduced ferredoxin + 2 H+ + ATP + H2O <=> Ethylene + Oxidized ferredoxin + ADP + Orthophosphate (R05496, EC 1.18.6.1). Catalysed by nitrogenase iron protein NifH: cfbC (E2N92_03220).
* Phosphoenolpyruvate <=> Enolpyruvoyl-2-diphospho-5'-guanosine. Phosphoenolpyruvate + GTP <=> Enolpyruvoyl-2-diphospho-5'-guanosine + Diphosphate (R12646, EC 2.7.7.105). Catalysed by 2-phospho-L-lactate/phosphoenolpyruvate guanylyltransferase: cofC.
* Enolpyruvoyl-2-diphospho-5'-guanosine + 7,8-Didemethyl-8-hydroxy-5-deazariboflavin <=> Dehydro coenzyme F420-0. Enolpyruvoyl-2-diphospho-5'-guanosine + 7,8-Didemethyl-8-hydroxy-5-deazariboflavin <=> GMP + Dehydro coenzyme F420-0 (R12648, EC 2.7.8.28). Catalysed by LPPG:FO 2-phospho-L-lactate transferase: E2N92_06890.
* Pyruvate <=> Acetyl-CoA. Pyruvate + CoA + NAD+ <=> Acetyl-CoA + CO2 + NADH + H+ (R00209, EC 1.2.1.104). Catalysed by dihydrolipoyl dehydrogenase: E2N92_09335.
* Succinate semialdehyde <=> Succinate. Succinate semialdehyde + NAD+ + H2O <=> Succinate + NADH + H+ (R00713, EC 1.2.1.16). Catalysed by succinate-semialdehyde dehydrogenase / glutarate-semialdehyde dehydrogenase: E2N92_02795.
* Succinate semialdehyde <=> Succinate. Succinate semialdehyde + NADP+ + H2O <=> Succinate + NADPH + H+ (R00714, EC 1.2.1.16, 1.2.1.79). Catalysed by succinate-semialdehyde dehydrogenase / glutarate-semialdehyde dehydrogenase: E2N92_02795.
* L-Glutamate <=> L-Glutamine. 2 L-Glutamate + NADP+ <=> L-Glutamine + 2-Oxoglutarate + NADPH + H+ (R00114, EC 1.4.1.13). Catalysed by glutamate synthase (NADPH) small chain: gltA.
* L-Glutamate <=> 2-Oxoglutarate. L-Glutamate + NAD+ + H2O <=> 2-Oxoglutarate + Ammonia + NADH + H+ (R00243, EC 1.4.1.3). Catalysed by glutamate dehydrogenase (NAD(P)+): E2N92_05185, E2N92_13145.
* 2-Oxoglutarate <=> Succinyl-CoA. 2-Oxoglutarate + CoA + NAD+ <=> Succinyl-CoA + CO2 + NADH + H+ (R08549, EC 1.2.1.105). Catalysed by dihydrolipoyl dehydrogenase: E2N92_09335.
* 4-Aminobutanoate <=> Succinate semialdehyde. 4-Aminobutanoate + 2-Oxoglutarate <=> Succinate semialdehyde + L-Glutamate (R01648, EC 2.6.1.19). Catalysed by 4-aminobutyrate aminotransferase: E2N92_13125.
* L-Glutamate <=> L-Glutamyl-tRNA(Glu). tRNA(Glu) + L-Glutamate + ATP <=> L-Glutamyl-tRNA(Glu) + Diphosphate + AMP (R05578, EC 6.1.1.17). Catalysed by glutamyl-tRNA synthetase: E2N92_09740.
* L-Glutamyl-tRNA(Glu) <=> (S)-4-Amino-5-oxopentanoate. L-Glutamyl-tRNA(Glu) + NADPH + H+ <=> (S)-4-Amino-5-oxopentanoate + tRNA(Glu) + NADP+ (R04109, EC 1.2.1.70). Catalysed by glutamyl-tRNA reductase: E2N92_02235.
* (S)-4-Amino-5-oxopentanoate <=> 5-Aminolevulinate. 5-Aminolevulinate <=> (S)-4-Amino-5-oxopentanoate (R02272, EC 5.4.3.8). Catalysed by glutamate-1-semialdehyde 2,1-aminomutase: hemL (E2N92_02245).
* 5-Aminolevulinate <=> Porphobilinogen. 2 5-Aminolevulinate <=> Porphobilinogen + 2 H2O (R00036, EC 4.2.1.24). Catalysed by porphobilinogen synthase: hemB (E2N92_02240).
* Porphobilinogen <=> Hydroxymethylbilane. 4 Porphobilinogen + H2O <=> Hydroxymethylbilane + 4 Ammonia (R00084, EC 2.5.1.61). Catalysed by hydroxymethylbilane synthase: hemC (E2N92_02250).
* Hydroxymethylbilane <=> Uroporphyrinogen III. Hydroxymethylbilane <=> Uroporphyrinogen III + H2O (R03165, EC 4.2.1.75). Catalysed by uroporphyrinogen-III synthase: E2N92_06595.
* Uroporphyrinogen III <=> Precorrin 2. 2 S-Adenosyl-L-methionine + Uroporphyrinogen III <=> 2 S-Adenosyl-L-homocysteine + Precorrin 2 (R03194, EC 2.1.1.107). Catalysed by uroporphyrin-III C-methyltransferase: cobA (E2N92_02255).
* 3-Phospho-D-glycerate <=> 3-Phosphonooxypyruvate. 3-Phospho-D-glycerate + NAD+ <=> 3-Phosphonooxypyruvate + NADH + H+ (R01513, EC 1.1.1.95). Catalysed by D-3-phosphoglycerate dehydrogenase / 2-oxoglutarate reductase: E2N92_09580.
* D-Ribose 5-phosphate <=> 5-Phospho-alpha-D-ribose 1-diphosphate. ATP + D-Ribose 5-phosphate <=> AMP + 5-Phospho-alpha-D-ribose 1-diphosphate (R01049, EC 2.7.6.1). Catalysed by ribose-phosphate pyrophosphokinase: E2N92_09215.
* L-Serine <=> O-Acetyl-L-serine. L-Serine + Acetyl-CoA <=> O-Acetyl-L-serine + CoA (R00586, EC 2.3.1.30). Catalysed by serine O-acetyltransferase: E2N92_07630.
* L-Serine <=> 5,10-Methylenetetrahydromethanopterin. L-Serine + 5,6,7,8-Tetrahydromethanopterin <=> 5,10-Methylenetetrahydromethanopterin + Glycine + H2O (R09099, EC 2.1.2.1). Catalysed by glycine hydroxymethyltransferase: E2N92_09665.
* 2-Phospho-D-glycerate <=> 3-Phospho-D-glycerate (R01518, EC 5.4.2.11, 5.4.2.12). Catalysed by 2,3-bisphosphoglycerate-dependent phosphoglycerate mutase: gpmA (E2N92_11425); 2,3-bisphosphoglycerate-independent phosphoglycerate mutase: E2N92_11090.
* alpha-D-Glucose 6-phosphate <=> beta-D-Fructose 6-phosphate (R02740, EC 5.3.1.9). Catalysed by glucose-6-phosphate isomerase, archaeal: E2N92_09360.
* 4-Hydroxybenzoate <=> Phenol. 4-Hydroxybenzoate <=> Phenol + CO2 (R01238, EC 4.1.1.61). Catalysed by flavin prenyltransferase: E2N92_06900.
* Formate <=> CO2. Formate + Coenzyme F420 <=> CO2 + Reduced coenzyme F420 (R10797, EC 1.17.98.3). Catalysed by formate dehydrogenase (coenzyme F420) beta subunit: E2N92_03500; formate dehydrogenase (coenzyme F420) alpha subunit: E2N92_03505.
* Formylmethanofuran <=> Formate. Formylmethanofuran + H2O <=> Formate + Methanofuran (R08060, EC 1.2.7.12). Catalysed by formylmethanofuran dehydrogenase subunit A: E2N92_02705, E2N92_06195; formylmethanofuran dehydrogenase subunit B: E2N92_02700, E2N92_06190; formylmethanofuran dehydrogenase subunit C: E2N92_02710, E2N92_06200; formylmethanofuran dehydrogenase subunit D: E2N92_02695, E2N92_06185; 4Fe-4S ferredoxin: E2N92_06160; 4Fe-4S ferredoxin: E2N92_06155; formylmethanofuran dehydrogenase subunit E: E2N92_08640.
* Links Coenzyme M + 5-Methyl-H4SPT and 2-(Methylthio)ethanesulfonate + Tetrahydrosarcinapterin. 5-Methyl-H4SPT + Coenzyme M + 2 Sodium cation(side 1) <=> Tetrahydrosarcinapterin + 2-(Methylthio)ethanesulfonate + 2 Sodium cation(side 2) (R12291, EC 7.2.1.4). Catalysed by tetrahydromethanopterin S-methyltransferase subunit A: E2N92_06250, mtrA; tetrahydromethanopterin S-methyltransferase subunit B: mtrB; tetrahydromethanopterin S-methyltransferase subunit C: E2N92_06240; tetrahydromethanopterin S-methyltransferase subunit D: E2N92_06235; tetrahydromethanopterin S-methyltransferase subunit E: E2N92_06230; tetrahydromethanopterin S-methyltransferase subunit F: E2N92_06255; tetrahydromethanopterin S-methyltransferase subunit H: E2N92_06265.
* Formaldehyde <=> 5,10-Methylenetetrahydromethanopterin. 5,6,7,8-Tetrahydromethanopterin + Formaldehyde <=> 5,10-Methylenetetrahydromethanopterin + H2O (R08058, EC 4.2.1.147). Catalysed by bifunctional enzyme Fae/Hps: E2N92_03715.
* Coenzyme F420 <=> Reduced coenzyme F420. Coenzyme F420 + Hydrogen <=> Reduced coenzyme F420 (R03025, EC 1.12.98.1). Catalysed by coenzyme F420 hydrogenase subunit alpha: frhA (E2N92_08390); coenzyme F420 hydrogenase subunit beta: E2N92_05115, frhB (E2N92_08405); coenzyme F420 hydrogenase subunit delta: frhD (E2N92_08395); coenzyme F420 hydrogenase subunit gamma: frhG (E2N92_08400).
* L-Aspartate 4-semialdehyde <=> (2S,4S)-4-Hydroxy-2,3,4,5-tetrahydrodipicolinate. L-Aspartate 4-semialdehyde + Pyruvate <=> (2S,4S)-4-Hydroxy-2,3,4,5-tetrahydrodipicolinate + H2O (R10147, EC 4.3.3.7). Catalysed by 4-hydroxy-tetrahydrodipicolinate synthase: E2N92_02415.
* Ammonia <=> L-Glutamine. ATP + L-Glutamate + Ammonia <=> ADP + Orthophosphate + L-Glutamine (R00253, EC 6.3.1.2). Catalysed by glutamine synthetase: glnA (E2N92_05135), E2N92_07385.
* Acrylic acid <=> Acrylamide. Acrylic acid + Ammonia <=> Acrylamide + H2O (R05551, EC 3.5.1.4). Catalysed by amidase: E2N92_13210.
* Nitrogen <=> Ammonia. 16 ATP + Nitrogen + 8 Reduced ferredoxin + 8 H+ + 16 H2O <=> 16 Orthophosphate + 16 ADP + 8 Oxidized ferredoxin + 2 Ammonia + Hydrogen (R05185, EC 1.18.6.1). Catalysed by nitrogenase iron protein NifH: cfbC.
* Carbamoyl phosphate <=> Ammonia + CO2. ATP + Ammonia + HCO3- <=> ADP + Carbamoyl phosphate + H2O (R00150, EC 2.7.2.2). Catalysed by carbamate kinase: arcC (E2N92_11470).
* D-Glucose 1-phosphate <=> UDP-glucose. UTP + D-Glucose 1-phosphate <=> Diphosphate + UDP-glucose (R00289, EC 2.7.7.9). Catalysed by UTP--glucose-1-phosphate uridylyltransferase: galU (E2N92_10700).
* UDP-glucose <=> UDP-glucuronate. UDP-glucose + H2O + 2 NAD+ <=> UDP-glucuronate + 2 NADH + 2 H+ (R00286, EC 1.1.1.22). Catalysed by UDPglucose 6-dehydrogenase: E2N92_10695.
* Ethanol <=> Acetaldehyde. Ethanol + NAD+ <=> Acetaldehyde + NADH + H+ (R00754, EC 1.1.1.1). Catalysed by alcohol dehydrogenase: E2N92_08740, E2N92_08775.
* D-Fructose 1-phosphate <=> Glycerone phosphate. D-Fructose 1-phosphate <=> Glycerone phosphate + D-Glyceraldehyde (R02568, EC 4.1.2.13). Catalysed by fructose 1,6-bisphosphate aldolase/phosphatase: E2N92_01870; fructose-bisphosphate aldolase / 6-deoxy-5-ketofructose 1-phosphate synthase: E2N92_01880; fructose-bisphosphate aldolase / 2-amino-3,7-dideoxy-D-threo-hept-6-ulosonate synthase: E2N92_08845, E2N92_08850.
* beta-D-Glucose <=> beta-D-Glucose 6-phosphate. ATP + beta-D-Glucose <=> ADP + beta-D-Glucose 6-phosphate (R01600, EC 2.7.1.2). Catalysed by glucokinase: E2N92_07120.
* alpha-D-Glucose <=> alpha-D-Glucose 6-phosphate. ATP + alpha-D-Glucose <=> ADP + alpha-D-Glucose 6-phosphate (R01786, EC 2.7.1.2). Catalysed by glucokinase: E2N92_07120.
* D-Glucose 1-phosphate <=> alpha-D-Glucose 6-phosphate (R00959, EC 5.4.2.2). Catalysed by phosphomannomutase / phosphoglucomutase: glmM (E2N92_11495).
* Benzoyl phosphate <=> Benzoate. Benzoyl phosphate + H2O <=> Benzoate + Orthophosphate (R01421, EC 3.6.1.7). Catalysed by acylphosphatase: E2N92_03470, E2N92_08530, E2N92_11485.
* O-Phospho-L-homoserine <=> L-Threonine. O-Phospho-L-homoserine + H2O <=> L-Threonine + Orthophosphate (R01466, EC 4.2.3.1). Catalysed by threonine synthase: E2N92_11150.
* L-Homoserine <=> L-Aspartate 4-semialdehyde. L-Homoserine + NAD+ <=> L-Aspartate 4-semialdehyde + NADH + H+ (R01773, EC 1.1.1.3). Catalysed by homoserine dehydrogenase: E2N92_00495.
* L-Homoserine <=> L-Aspartate 4-semialdehyde. L-Homoserine + NADP+ <=> L-Aspartate 4-semialdehyde + NADPH + H+ (R01775, EC 1.1.1.3). Catalysed by homoserine dehydrogenase: E2N92_00495.
* N-Succinyl-LL-2,6-diaminoheptanedioate <=> LL-2,6-Diaminoheptanedioate. N-Succinyl-LL-2,6-diaminoheptanedioate + H2O <=> Succinate + LL-2,6-Diaminoheptanedioate (R02734, EC 3.5.1.18). Catalysed by succinyl-diaminopimelate desuccinylase: E2N92_02365.
* LL-2,6-Diaminoheptanedioate <=> meso-2,6-Diaminoheptanedioate (R02735, EC 5.1.1.7). Catalysed by diaminopimelate epimerase: E2N92_06785.
* meso-2,6-Diaminoheptanedioate <=> L-Lysine. meso-2,6-Diaminoheptanedioate <=> L-Lysine + CO2 (R00451, EC 4.1.1.20). Catalysed by diaminopimelate decarboxylase: lysA (E2N92_03300).
* L-Fuculose 1-phosphate <=> (S)-Lactaldehyde + Glycerone phosphate. L-Fuculose 1-phosphate <=> Glycerone phosphate + (S)-Lactaldehyde (R02262, EC 4.1.2.17). Catalysed by L-fuculose-phosphate aldolase: E2N92_01835.
* 2,3,4,5-Tetrahydrodipicolinate <=> (2S,4S)-4-Hydroxy-2,3,4,5-tetrahydrodipicolinate. 2,3,4,5-Tetrahydrodipicolinate + NAD+ + H2O <=> (2S,4S)-4-Hydroxy-2,3,4,5-tetrahydrodipicolinate + NADH + H+ (R04198, EC 1.17.1.8). Catalysed by 4-hydroxy-tetrahydrodipicolinate reductase: E2N92_02420.
* 2,3,4,5-Tetrahydrodipicolinate <=> (2S,4S)-4-Hydroxy-2,3,4,5-tetrahydrodipicolinate. 2,3,4,5-Tetrahydrodipicolinate + NADP+ + H2O <=> (2S,4S)-4-Hydroxy-2,3,4,5-tetrahydrodipicolinate + NADPH + H+ (R04199, EC 1.17.1.8). Catalysed by 4-hydroxy-tetrahydrodipicolinate reductase: E2N92_02420.
* N-Succinyl-LL-2,6-diaminoheptanedioate <=> N-Succinyl-2-L-amino-6-oxoheptanedioate. N-Succinyl-LL-2,6-diaminoheptanedioate + 2-Oxoglutarate <=> N-Succinyl-2-L-amino-6-oxoheptanedioate + L-Glutamate (R04475, EC 2.6.1.17). Catalysed by acetylornithine/N-succinyldiaminopimelate aminotransferase: E2N92_03390.
* trans-3-Chloro-2-propene-1-ol <=> trans-3-Chloroallyl aldehyde. trans-3-Chloro-2-propene-1-ol + NAD+ <=> trans-3-Chloroallyl aldehyde + NADH + H+ (R05233, EC 1.1.1.1). Catalysed by alcohol dehydrogenase: E2N92_08740, E2N92_08775.
* cis-3-Chloro-2-propene-1-ol <=> cis-3-Chloroallyl aldehyde. cis-3-Chloro-2-propene-1-ol + NAD+ <=> cis-3-Chloroallyl aldehyde + NADH + H+ (R05234, EC 1.1.1.1). Catalysed by alcohol dehydrogenase: E2N92_08740, E2N92_08775.
* 1-Hydroxymethylnaphthalene <=> 1-Naphthaldehyde. 1-Hydroxymethylnaphthalene + NAD+ <=> 1-Naphthaldehyde + NADH + H+ (R06917, EC 1.1.1.1). Catalysed by alcohol dehydrogenase: E2N92_08740, E2N92_08775.
* (2-Naphthyl)methanol <=> 2-Naphthaldehyde. (2-Naphthyl)methanol + NAD+ <=> 2-Naphthaldehyde + NADH + H+ (R06927, EC 1.1.1.1). Catalysed by alcohol dehydrogenase: E2N92_08740, E2N92_08775.
* 2-Phenylacetamide <=> Phenylacetic acid. 2-Phenylacetamide + H2O <=> Phenylacetic acid + Ammonia (R02540, EC 3.5.1.4). Catalysed by amidase: E2N92_13210.
* Benzamide <=> Benzoate. Benzamide + H2O <=> Benzoate + Ammonia (R05590, EC 3.5.1.4). Catalysed by amidase: E2N92_13210.
* 2,4-Diamino-6-nitrotoluene <=> 2,4-Diamino-6-hydroxylaminotoluene (R08034, EC 1.2.7.1, 1.2.7.4). Catalysed by pyruvate ferredoxin oxidoreductase alpha subunit: porA; pyruvate ferredoxin oxidoreductase beta subunit: E2N92_07460, E2N92_11125; pyruvate ferredoxin oxidoreductase delta subunit: E2N92_07475, E2N92_11115; pyruvate ferredoxin oxidoreductase gamma subunit: E2N92_11110; 2-oxoisovalerate/pyruvate ferredoxin oxidoreductase gamma subunit: E2N92_07470; anaerobic carbon-monoxide dehydrogenase catalytic subunit: cooS.

## Other genes on the map
* atwA (E2N92_06720): methyl coenzyme M reductase system, component A2 [K00400]
* mcrC (E2N92_06215): methyl-coenzyme M reductase I operon protein C [K03421]
* mcrD (E2N92_03835): methyl-coenzyme M reductase operon protein D [K03422]
* mcrD (E2N92_06210): methyl-coenzyme M reductase operon protein D [K03422]

## Modules complete in this genome
* F420 biosynthesis, archaea (M00378)
* Incomplete reductive citrate cycle, acetyl-CoA => oxoglutarate (M00620)
* 2-Oxocarboxylic acid chain extension, 2-oxoglutarate => 2-oxoadipate => 2-oxopimelate => 2-oxosuberate (M00608)
* Methanogenesis, CO2 => methane (M00567)
* Pentose phosphate pathway, archaea, fructose-6P => ribose-5P (M00580)
* CAM (Crassulacean acid metabolism), dark (M00168)

## Related pathways
* Glycolysis / Gluconeogenesis; Citrate cycle (TCA cycle); Pentose phosphate pathway; Fructose and mannose metabolism; Purine metabolism; Glycine, serine and threonine metabolism; Lysine biosynthesis; Lysine degradation; Tyrosine metabolism; Phenylalanine metabolism; Inositol phosphate metabolism; Pyruvate metabolism; Chloroalkane and chloroalkene degradation; Naphthalene degradation; Aminobenzoate degradation; Glyoxylate and dicarboxylate metabolism; Nitrotoluene degradation; Styrene degradation; Methane metabolism; Carbon fixation by Calvin cycle; Other carbon fixation pathways; Vitamin B6 metabolism; Nicotinate and nicotinamide metabolism; Nitrogen metabolism; Sulfur metabolism
